Carbon fixation in photosynthetic organisms in Limosilactobacillus fermentum
Subsystem of Lactobacillus fermentum strain 103 (Tjmoutinho/Lactobacillus), a genome-scale metabolic model of Limosilactobacillus fermentum. It holds 3 reactions and 4 genes.
The model file names no subsystems; reactions are grouped by the subsystem or pathway that their identifiers have in BiGG, VMH, KEGG or MetaCyc, so a group may be only a fragment of its pathway.

1. Sedoheptulose 1,7-bisphosphate 1-phosphohydrolase, EC 3.1.3.11, 3.1.3.37
   H2O + Sedoheptulose 1,7-bisphosphate -> Phosphate + Sedoheptulose7-phosphate  (cytosol)
   Genes: 1613_._167_._peg_._708

2. D-fructose-6-phosphate D-erythrose-4-phosphate-lyase (adding phosphate; acetyl-phosphate-forming), EC 4.1.2.22
   Phosphate + D-fructose-6-phosphate -> H2O + Acetylphosphate + D-Erythrose4-phosphate  (cytosol)
   Genes: 1613_._167_._peg_._2175

3. D-Fructose 6-phosphate:D-glyceraldehyde-3-phosphate glycolaldehyde transferase, EC 2.2.1.1
   D-fructose-6-phosphate + Glyceraldehyde3-phosphate <-> D-Xylulose5-phosphate + D-Erythrose4-phosphate  (cytosol)
   Genes: 1613_._167_._peg_._175 or 1613_._167_._peg_._178

Genes: 1613_._167_._peg_._708, 1613_._167_._peg_._2175, 1613_._167_._peg_._175, 1613_._167_._peg_._178